Pathway: Biosynthesis of secondary metabolites - Guptibacillus hwajinpoensis (part 3 of 3)
KEGG pathway phj01110
Organism: Guptibacillus hwajinpoensis (Prokaryotes > Bacteria > Bacilli > Guptibacillus)
Projected from a reference pathway through KEGG orthologs, so not all of it need apply to this organism.

Further reactions
* Links 1,2-Diacyl-sn-glycerol and Sulfoquinovosyldiacylglycerol. UDP-6-sulfoquinovose + 1,2-Diacyl-sn-glycerol <=> Sulfoquinovosyldiacylglycerol + UDP (R06867). Catalysed by sulfoquinovosyltransferase: LC071_16195.
* ADP <=> ATP. ATP + NDP <=> ADP + Nucleoside triphosphate (R00331, EC 2.7.4.6). Catalysed by nucleoside-diphosphate kinase: ndk (LC071_02580).
* L-Ornithine <=> L-Glutamate 5-semialdehyde. L-Ornithine + 2-Oxoglutarate <=> L-Glutamate 5-semialdehyde + L-Glutamate (R00667, EC 2.6.1.13). Catalysed by ornithine--oxo-acid transaminase: LC071_13775, LC071_20395.
* L-Glutamate 5-semialdehyde <=> L-Glutamyl 5-phosphate. L-Glutamate 5-semialdehyde + Orthophosphate + NADP+ <=> L-Glutamyl 5-phosphate + NADPH + H+ (R03313, EC 1.2.1.41). Catalysed by glutamate-5-semialdehyde dehydrogenase: LC071_06435.
* N-Acetyl-L-glutamate 5-semialdehyde <=> N-Acetyl-L-glutamate 5-phosphate. N-Acetyl-L-glutamate 5-semialdehyde + Orthophosphate + NADP+ <=> N-Acetyl-L-glutamate 5-phosphate + NADPH + H+ (R03443, EC 1.2.1.38). Catalysed by N-acetyl-gamma-glutamyl-phosphate reductase: argC (LC071_00655).
* S-Adenosylmethioninamine + Putrescine <=> Spermidine. S-Adenosylmethioninamine + Putrescine <=> 5'-Methylthioadenosine + Spermidine (R01920, EC 2.5.1.16). Catalysed by spermidine synthase: LC071_05660, speE (LC071_10630).
* sn-Glycerol 3-phosphate <=> Glycerone phosphate. sn-Glycerol 3-phosphate + NAD+ <=> Glycerone phosphate + NADH + H+ (R00842, EC 1.1.1.94). Catalysed by glycerol-3-phosphate dehydrogenase (NAD(P)+): LC071_02635.
* sn-Glycerol 3-phosphate <=> Glycerone phosphate. sn-Glycerol 3-phosphate + NADP+ <=> Glycerone phosphate + NADPH + H+ (R00844, EC 1.1.1.94). Catalysed by glycerol-3-phosphate dehydrogenase (NAD(P)+): LC071_02635.
* sn-Glycerol 3-phosphate <=> 1-Acyl-sn-glycerol 3-phosphate. Acyl phosphate + sn-Glycerol 3-phosphate <=> 1-Acyl-sn-glycerol 3-phosphate + Orthophosphate (R12241, EC 2.3.1.275). Catalysed by acyl phosphate:glycerol-3-phosphate acyltransferase: plsY (LC071_02640).
* D-Ribulose 5-phosphate <=> D-Xylulose 5-phosphate (R01529, EC 5.1.3.1). Catalysed by ribulose-phosphate 3-epimerase: rpe (LC071_21780).
* 2-Polyprenyl-6-methoxy-1,4-benzoquinone <=> 2-Polyprenyl-3-methyl-6-methoxy-1,4-benzoquinone. 2-Polyprenyl-6-methoxy-1,4-benzoquinone + S-Adenosyl-L-methionine <=> 2-Polyprenyl-3-methyl-6-methoxy-1,4-benzoquinone + S-Adenosyl-L-homocysteine (R08774). Catalysed by demethylmenaquinone methyltransferase / 2-methoxy-6-polyprenyl-1,4-benzoquinol methylase: LC071_02590.
* D-Fructose 6-phosphate <=> D-Fructose 1,6-bisphosphate. ATP + D-Fructose 6-phosphate <=> ADP + D-Fructose 1,6-bisphosphate (R00756, EC 2.7.1.11). Catalysed by 6-phosphofructokinase 1: pfkA (LC071_05590); ATP-dependent phosphofructokinase / diphosphate-dependent phosphofructokinase: LC071_08710.
* D-Fructose 1,6-bisphosphate <=> Glycerone phosphate + D-Glyceraldehyde 3-phosphate (R01068, EC 4.1.2.13). Catalysed by fructose-bisphosphate aldolase, class I: LC071_01985; fructose-bisphosphate aldolase, class II: LC071_08700, fba (LC071_10535).
* D-Glyceraldehyde 3-phosphate <=> Glycerone phosphate (R01015, EC 5.3.1.1). Catalysed by triosephosphate isomerase (TIM): tpiA (LC071_08045).
* D-Glyceraldehyde 3-phosphate <=> 3-Phospho-D-glyceroyl phosphate. D-Glyceraldehyde 3-phosphate + Orthophosphate + NAD+ <=> 3-Phospho-D-glyceroyl phosphate + NADH + H+ (R01061, EC 1.2.1.12, 1.2.1.59). Catalysed by glyceraldehyde 3-phosphate dehydrogenase (phosphorylating): gap (LC071_08055); glyceraldehyde-3-phosphate dehydrogenase (NAD(P)+) (phosphorylating): LC071_05500.
* D-Glyceraldehyde 3-phosphate <=> 3-Phospho-D-glyceroyl phosphate. D-Glyceraldehyde 3-phosphate + Orthophosphate + NADP+ <=> 3-Phospho-D-glyceroyl phosphate + NADPH + H+ (R01063, EC 1.2.1.59). Catalysed by glyceraldehyde-3-phosphate dehydrogenase (NAD(P)+) (phosphorylating): LC071_05500.
* D-Glyceraldehyde 3-phosphate + D-Fructose 6-phosphate <=> D-Erythrose 4-phosphate + D-Xylulose 5-phosphate. D-Fructose 6-phosphate + D-Glyceraldehyde 3-phosphate <=> D-Erythrose 4-phosphate + D-Xylulose 5-phosphate (R01067, EC 2.2.1.1). Catalysed by transketolase: tkt (LC071_15125).
* D-Glyceraldehyde 3-phosphate + Sedoheptulose 7-phosphate <=> D-Xylulose 5-phosphate + D-Ribose 5-phosphate. Sedoheptulose 7-phosphate + D-Glyceraldehyde 3-phosphate <=> D-Ribose 5-phosphate + D-Xylulose 5-phosphate (R01641, EC 2.2.1.1). Catalysed by transketolase: tkt.
* D-Ribose 5-phosphate <=> 5-Phospho-alpha-D-ribose 1-diphosphate. ATP + D-Ribose 5-phosphate <=> AMP + 5-Phospho-alpha-D-ribose 1-diphosphate (R01049, EC 2.7.6.1). Catalysed by ribose-phosphate pyrophosphokinase: LC071_12165, LC071_17385.
* D-Ribose 5-phosphate <=> D-Ribulose 5-phosphate (R01056, EC 5.3.1.6). Catalysed by ribose 5-phosphate isomerase A: rpiA (LC071_06575), rpiA (LC071_19990).
* D-Glyceraldehyde 3-phosphate + Sedoheptulose 7-phosphate <=> D-Erythrose 4-phosphate + D-Fructose 6-phosphate. Sedoheptulose 7-phosphate + D-Glyceraldehyde 3-phosphate <=> D-Erythrose 4-phosphate + D-Fructose 6-phosphate (R08575, EC 2.2.1.2). Catalysed by transaldolase: fsa (LC071_10530).
* D-Fructose 6-phosphate <=> D-Fructose 1,6-bisphosphate. D-Fructose 1,6-bisphosphate + H2O <=> D-Fructose 6-phosphate + Orthophosphate (R00762, EC 3.1.3.11). Catalysed by fructose-1,6-bisphosphatase II: glpX (LC071_10520); fructose-1,6-bisphosphatase III: fbp (LC071_02220).
* D-Fructose 6-phosphate <=> D-Fructose 1,6-bisphosphate. Diphosphate + D-Fructose 6-phosphate <=> Orthophosphate + D-Fructose 1,6-bisphosphate (R00764, EC 2.7.1.90). Catalysed by ATP-dependent phosphofructokinase / diphosphate-dependent phosphofructokinase: LC071_08710.
* L-2-Aminoadipate <=> 2-Oxoadipate. L-2-Aminoadipate + 2-Oxoglutarate <=> 2-Oxoadipate + L-Glutamate (R01939, EC 2.6.1.39). Catalysed by 2-aminoadipate transaminase: LC071_06525.
* 2-Oxoadipate <=> Glutaryl-CoA. 2-Oxoadipate + CoA + NAD+ <=> Glutaryl-CoA + CO2 + NADH + H+ (R01933, EC 1.2.1.-). Catalysed by dihydrolipoyl dehydrogenase: lpdA, LC071_15245; 2-oxoglutarate dehydrogenase E2 component (dihydrolipoamide succinyltransferase): odhB.
* Indole <=> L-Tryptophan. L-Serine + Indole <=> L-Tryptophan + H2O (R00674, EC 4.2.1.20). Catalysed by tryptophan synthase beta chain: trpB.
* S-Adenosyl-L-methionine <=> S-Adenosylmethioninamine. S-Adenosyl-L-methionine + H+ <=> S-Adenosylmethioninamine + CO2 (R00178, EC 4.1.1.50). Catalysed by S-adenosylmethionine decarboxylase: speD (LC071_05495), speD (LC071_06290).
* 2,3,4,5-Tetrahydrodipicolinate <=> N-Acetyl-L-2-amino-6-oxopimelate. 2,3,4,5-Tetrahydrodipicolinate + Acetyl-CoA + H2O <=> N-Acetyl-L-2-amino-6-oxopimelate + CoA (R04364, EC 2.3.1.89). Catalysed by tetrahydrodipicolinate N-acetyltransferase: dapD (LC071_21050).
* L-Arginine <=> Urea + L-Ornithine. L-Arginine + H2O <=> L-Ornithine + Urea (R00551, EC 3.5.3.1). Catalysed by arginase: rocF (LC071_12845).
* Agmatine <=> Putrescine. Agmatine + H2O <=> Putrescine + Urea (R01157, EC 3.5.3.11). Catalysed by agmatinase: speB (LC071_10625).
* Propanoyl-CoA <=> (S)-Methylmalonyl-CoA. ATP + Propanoyl-CoA + HCO3- <=> ADP + Orthophosphate + (S)-Methylmalonyl-CoA (R01859, EC 6.4.1.3). Catalysed by propionyl-CoA carboxylase beta subunit: LC071_03450.
* Prephenate <=> 3-(4-Hydroxyphenyl)pyruvate. Prephenate + NAD+ <=> 3-(4-Hydroxyphenyl)pyruvate + CO2 + NADH + H+ (R01728, EC 1.3.1.12). Catalysed by prephenate dehydrogenase: LC071_02520.
* Isocitrate <=> Oxalosuccinate. Isocitrate + NADP+ <=> Oxalosuccinate + NADPH + H+ (R01899, EC 1.1.1.42). Catalysed by isocitrate dehydrogenase: LC071_15575.
* Oxalosuccinate <=> 2-Oxoglutarate. Oxalosuccinate <=> 2-Oxoglutarate + CO2 (R00268, EC 1.1.1.42). Catalysed by isocitrate dehydrogenase: LC071_15575.
* (S)-Malate <=> Oxaloacetate. (S)-Malate + Quinone <=> Oxaloacetate + Hydroquinone (R00361, EC 1.1.5.4). Catalysed by malate dehydrogenase (quinone): mqo (LC071_11630).
* (S)-Malate <=> Fumarate. (S)-Malate <=> Fumarate + H2O (R01082, EC 4.2.1.2). Catalysed by fumarate hydratase, class II: fumC (LC071_11070).
* D-Glucose 1-phosphate <=> alpha-D-Glucose 6-phosphate (R00959, EC 5.4.2.2). Catalysed by phosphoglucomutase: LC071_09850, LC071_14720.
* alpha-D-Glucose 6-phosphate <=> beta-D-Glucose 6-phosphate (R02739, EC 5.3.1.9). Catalysed by glucose-6-phosphate isomerase: LC071_06845.
* beta-D-Glucose 6-phosphate <=> D-Glucono-1,5-lactone 6-phosphate. beta-D-Glucose 6-phosphate + NADP+ <=> D-Glucono-1,5-lactone 6-phosphate + NADPH + H+ (R02736, EC 1.1.1.363, 1.1.1.49). Catalysed by glucose-6-phosphate 1-dehydrogenase: zwf (LC071_20010).
* 6-Phospho-D-gluconate <=> D-Ribulose 5-phosphate. 6-Phospho-D-gluconate + NADP+ <=> D-Ribulose 5-phosphate + CO2 + NADPH + H+ (R01528, EC 1.1.1.44). Catalysed by 6-phosphogluconate dehydrogenase: gnd (LC071_11475), gndA (LC071_19995).
* 6-Phospho-D-gluconate <=> D-Ribulose 5-phosphate. 6-Phospho-D-gluconate + NAD+ <=> D-Ribulose 5-phosphate + CO2 + NADH + H+ (R10221, EC 1.1.1.343). Catalysed by 6-phosphogluconate dehydrogenase: gnd, gndA.
* beta-D-Glucose 6-phosphate <=> D-Glucono-1,5-lactone 6-phosphate. beta-D-Glucose 6-phosphate + NAD+ <=> D-Glucono-1,5-lactone 6-phosphate + NADH + H+ (R10907, EC 1.1.1.363). Catalysed by glucose-6-phosphate 1-dehydrogenase: zwf.
* alpha-D-Glucose 6-phosphate <=> beta-D-Fructose 6-phosphate (R02740, EC 5.3.1.9). Catalysed by glucose-6-phosphate isomerase: LC071_06845.
* alpha-D-Glucose 6-phosphate <=> D-Fructose 6-phosphate (R13199, EC 5.3.1.9). Catalysed by glucose-6-phosphate isomerase: LC071_06845.
* D-Glucose 1-phosphate <=> D-Glucose 6-phosphate (R08639, EC 5.4.2.2). Catalysed by phosphoglucomutase: LC071_09850, LC071_14720.
* D-Glucose 6-phosphate <=> D-Glucose. ATP + D-Glucose <=> ADP + D-Glucose 6-phosphate (R00299, EC 2.7.1.2). Catalysed by glucokinase: LC071_01270, LC071_03895, LC071_06795, LC071_08645.
* D-Gluconic acid <=> 6-Phospho-D-gluconate. ATP + D-Gluconic acid <=> ADP + 6-Phospho-D-gluconate (R01737, EC 2.7.1.12). Catalysed by gluconokinase: gntK (LC071_11470).
* D-Glucose 6-phosphate <=> D-Fructose 6-phosphate (R00771, EC 5.3.1.9). Catalysed by glucose-6-phosphate isomerase: LC071_06845.
* 1D-myo-Inositol 3-phosphate <=> myo-Inositol. 1D-myo-Inositol 3-phosphate + H2O <=> myo-Inositol + Orthophosphate (R01187, EC 3.1.3.25). Catalysed by myo-inositol-1(or 4)-monophosphatase: LC071_21205.
* Starch <=> D-Glucose 1-phosphate. Starch + Orthophosphate <=> Amylose + D-Glucose 1-phosphate (R02111, EC 2.4.1.1). Catalysed by pullulanase: pulA (LC071_05990).
* Starch <=> Maltose + Dextrin. Starch <=> Dextrin + Maltose (R02112, EC 3.2.1.133). Catalysed by cyclomaltodextrinase / maltogenic alpha-amylase / neopullulanase: LC071_20430.
* Maltodextrin <=> Maltose. Maltodextrin + H2O <=> Maltose (R11262, EC 3.2.1.133). Catalysed by cyclomaltodextrinase / maltogenic alpha-amylase / neopullulanase: LC071_20430.
* L-Homoserine <=> O-Succinyl-L-homoserine. Succinyl-CoA + L-Homoserine <=> CoA + O-Succinyl-L-homoserine (R01777, EC 2.3.1.46). Catalysed by homoserine O-acetyltransferase/O-succinyltransferase: LC071_07280.
* O-Succinyl-L-homoserine <=> Succinate + L-Cystathionine. O-Succinyl-L-homoserine + L-Cysteine <=> L-Cystathionine + Succinate (R03260, EC 2.5.1.48). Catalysed by cystathionine gamma-synthase: LC071_04065, LC071_17445.
* Succinate <=> Succinyl-CoA. ATP + Succinate + CoA <=> ADP + Orthophosphate + Succinyl-CoA (R00405, EC 6.2.1.5). Catalysed by succinyl-CoA synthetase alpha subunit: sucD (LC071_21940); succinyl-CoA synthetase beta subunit: sucC (LC071_21935).
* Succinate <=> Fumarate. Quinone + Succinate <=> Hydroquinone + Fumarate (R02164, EC 1.3.5.1). Catalysed by succinate dehydrogenase flavoprotein subunit: sdhA (LC071_05260); succinate dehydrogenase iron-sulfur subunit: sdhB (LC071_05255); succinate dehydrogenase cytochrome b subunit: LC071_05265.
* L-Threonine <=> Glycine. L-Threonine <=> Glycine + Acetaldehyde (R00751, EC 4.1.2.48). Catalysed by threonine aldolase: ltaE (LC071_18240).
* L-Threonine <=> 2-Oxobutanoate. L-Threonine <=> 2-Oxobutanoate + Ammonia (R00996, EC 4.3.1.19). Catalysed by threonine dehydratase: ilvA, eutB.
* Penicillin <=> 6-Aminopenicillanate. Penicillin + H2O <=> Carboxylate + 6-Aminopenicillanate (R02170, EC 3.5.1.11). Catalysed by penicillin G amidase: LC071_02090.
* Fe-coproporphyrin III <=> Coproporphyrin III. Fe-coproporphyrin III + 2 H+ <=> Coproporphyrin III + Fe2+ (R11329, EC 4.99.1.9). Catalysed by protoporphyrin/coproporphyrin ferrochelatase: hemH.
* Aminofructose 6-phosphate <=> Iminoerythrose 4-phosphate. Aminofructose 6-phosphate + D-Ribose 5-phosphate <=> Iminoerythrose 4-phosphate + Sedoheptulose 7-phosphate (R06590, EC 2.2.1.1). Catalysed by transketolase: tkt.
* AMP <=> ADP. ATP + AMP <=> 2 ADP (R00127, EC 2.7.4.3). Catalysed by adenylate kinase: LC071_12670.
* IMP <=> 1-(5'-Phosphoribosyl)-5-formamido-4-imidazolecarboxamide. IMP + H2O <=> 1-(5'-Phosphoribosyl)-5-formamido-4-imidazolecarboxamide (R01127, EC 3.5.4.10). Catalysed by phosphoribosylaminoimidazolecarboxamide formyltransferase / IMP cyclohydrolase: purH (LC071_13555).
* IMP <=> Xanthosine 5'-phosphate. IMP + NAD+ + H2O <=> Xanthosine 5'-phosphate + NADH + H+ (R01130, EC 1.1.1.205). Catalysed by IMP dehydrogenase: guaB (LC071_11905).
* Xanthosine 5'-phosphate <=> Xanthine. Xanthosine 5'-phosphate + Diphosphate <=> Xanthine + 5-Phospho-alpha-D-ribose 1-diphosphate (R02142, EC 2.4.2.22, 2.4.2.8). Catalysed by hypoxanthine phosphoribosyltransferase: hpt (LC071_12260); xanthine phosphoribosyltransferase: LC071_01350.
* Xanthosine 5'-phosphate <=> Xanthosine. Xanthosine 5'-phosphate + H2O <=> Xanthosine + Orthophosphate (R02719, EC 3.1.3.5). Catalysed by 2',3'-cyclic-nucleotide 2'-phosphodiesterase / 3'-nucleotidase / 5'-nucleotidase: LC071_10150.
* Xanthosine <=> Xanthine. Xanthosine + H2O <=> Xanthine + D-Ribose (R02143, EC 3.2.2.1). Catalysed by purine nucleosidase: LC071_19685.
* Xanthosine <=> Xanthine. Xanthosine + Orthophosphate <=> Xanthine + alpha-D-Ribose 1-phosphate (R02297, EC 2.4.2.1). Catalysed by purine-nucleoside phosphorylase: deoD (LC071_20025).
* L-Asparagine <=> L-Aspartate. L-Asparagine + H2O <=> L-Aspartate + Ammonia (R00485, EC 3.5.1.1). Catalysed by L-asparaginase: LC071_02705.
* Sulfate <=> Adenylyl sulfate. ATP + Sulfate <=> Diphosphate + Adenylyl sulfate (R00529, EC 2.7.7.4). Catalysed by sulfate adenylyltransferase: sat (LC071_04105), sat (LC071_10075).
* L-Asparagine <=> L-Aspartate. ATP + L-Aspartate + L-Glutamine + H2O <=> AMP + Diphosphate + L-Asparagine + L-Glutamate (R00578, EC 6.3.5.4). Catalysed by asparagine synthase (glutamine-hydrolysing): asnB (LC071_09275), asnB (LC071_19515), asnB (LC071_20415).
* N-Acetylornithine <=> L-Ornithine. N-Acetylornithine + H2O <=> Acetate + L-Ornithine (R00669, EC 3.5.1.16). Catalysed by acetylornithine deacetylase: LC071_00205.
* (S)-Lactate <=> Pyruvate. (S)-Lactate + NAD+ <=> Pyruvate + NADH + H+ (R00703, EC 1.1.1.27). Catalysed by L-lactate dehydrogenase: LC071_07210, LC071_13735.
* Ethanol <=> Acetaldehyde. Ethanol + NAD+ <=> Acetaldehyde + NADH + H+ (R00754, EC 1.1.1.1). Catalysed by S-(hydroxymethyl)glutathione dehydrogenase / alcohol dehydrogenase: LC071_06625, LC071_16435, LC071_19390.
* 5-Phosphoribosylamine <=> 5-Phospho-alpha-D-ribose 1-diphosphate. 5-Phosphoribosylamine + Diphosphate + L-Glutamate <=> L-Glutamine + 5-Phospho-alpha-D-ribose 1-diphosphate + H2O (R01072, EC 2.4.2.14). Catalysed by amidophosphoribosyltransferase: purF (LC071_13540).
* L-Leucine <=> 4-Methyl-2-oxopentanoate. L-Leucine + H2O + NAD+ <=> 4-Methyl-2-oxopentanoate + Ammonia + NADH + H+ (R01088, EC 1.4.1.9). Catalysed by leucine dehydrogenase: bcd.
* L-Leucine <=> 4-Methyl-2-oxopentanoate. L-Leucine + 2-Oxoglutarate <=> 4-Methyl-2-oxopentanoate + L-Glutamate (R01090, EC 2.6.1.42). Catalysed by branched-chain amino acid aminotransferase: LC071_00820, ilvE.
* Butanoyl-CoA <=> Crotonoyl-CoA. Butanoyl-CoA + FAD <=> FADH2 + Crotonoyl-CoA (R01175, EC 1.3.8.1, 1.3.8.7). Catalysed by butyryl-CoA dehydrogenase: LC071_10575; acyl-CoA dehydrogenase: LC071_01140, LC071_01720.
* alpha-D-Glucose <=> beta-D-Glucose (R01602, EC 5.1.3.3). Catalysed by aldose 1-epimerase: LC071_11270.
* beta-D-Glucose <=> beta-D-Glucose 6-phosphate. ATP + beta-D-Glucose <=> ADP + beta-D-Glucose 6-phosphate (R01600, EC 2.7.1.2). Catalysed by glucokinase: LC071_01270, LC071_03895, LC071_06795, LC071_08645.
* Apo-[acyl-carrier protein] <=> Acyl-carrier protein. CoA + Apo-[acyl-carrier protein] <=> Adenosine 3',5'-bisphosphate + Acyl-carrier protein (R01625, EC 2.7.8.7). Catalysed by holo-[acyl-carrier protein] synthase: acpS (LC071_13110).
* alpha-D-Glucose <=> alpha-D-Glucose 6-phosphate. ATP + alpha-D-Glucose <=> ADP + alpha-D-Glucose 6-phosphate (R01786, EC 2.7.1.2). Catalysed by glucokinase: LC071_01270, LC071_03895, LC071_06795, LC071_08645.
* Streptomycin 6-phosphate <=> Streptomycin. ATP + Streptomycin <=> ADP + Streptomycin 6-phosphate (R02225, EC 2.7.1.72). Catalysed by streptomycin 6-kinase: LC071_03215.
* N-Acetylornithine <=> N-Acetyl-L-glutamate 5-semialdehyde. N-Acetylornithine + 2-Oxoglutarate <=> N-Acetyl-L-glutamate 5-semialdehyde + L-Glutamate (R02283, EC 2.6.1.11). Catalysed by acetylornithine/N-succinyldiaminopimelate aminotransferase: LC071_00670.
* Prunasin <=> Mandelonitrile. Prunasin + H2O <=> Mandelonitrile + D-Glucose (R02558, EC 3.2.1.21). Catalysed by beta-glucosidase: LC071_13825.
* N6-Acetyl-LL-2,6-diaminoheptanedioate <=> LL-2,6-Diaminoheptanedioate. N6-Acetyl-LL-2,6-diaminoheptanedioate + H2O <=> Acetate + LL-2,6-Diaminoheptanedioate (R02733, EC 3.5.1.47). Catalysed by N-acetyldiaminopimelate deacetylase: LC071_21055.
* Prunasin <=> Amygdalin. Prunasin + D-Glucose <=> Amygdalin + H2O (R02985, EC 3.2.1.21). Catalysed by beta-glucosidase: LC071_13825.
* (S)-2-Methylbutanoyl-CoA <=> 2-Methylbut-2-enoyl-CoA. (S)-2-Methylbutanoyl-CoA + Acceptor <=> 2-Methylbut-2-enoyl-CoA + Reduced acceptor (R03172, EC 1.3.8.1, 1.3.8.7). Catalysed by butyryl-CoA dehydrogenase: LC071_10575; acyl-CoA dehydrogenase: LC071_01140, LC071_01720.
* Links (S)-2-Methylbutanoyl-CoA and CoA. (S)-2-Methylbutanoyl-CoA + Enzyme N6-(dihydrolipoyl)lysine <=> CoA + [Dihydrolipoyllysine-residue (2-methylpropanoyl)transferase] S-(2-methylbutanoyl)dihydrolipoyllysine (R03174, EC 2.3.1.168). Catalysed by 2-oxoisovalerate dehydrogenase E2 component (dihydrolipoyl transacylase): LC071_03500.
* 5-Phosphoribosylamine <=> 5'-Phosphoribosylglycinamide. ATP + 5-Phosphoribosylamine + Glycine <=> ADP + Orthophosphate + 5'-Phosphoribosylglycinamide (R04144, EC 6.3.4.13). Catalysed by phosphoribosylamine---glycine ligase: purD (LC071_13560).
* 5'-Phosphoribosylglycinamide <=> 5'-Phosphoribosyl-N-formylglycinamide. 10-Formyltetrahydrofolate + 5'-Phosphoribosylglycinamide <=> Tetrahydrofolate + 5'-Phosphoribosyl-N-formylglycinamide (R04325, EC 2.1.2.2). Catalysed by phosphoribosylglycinamide formyltransferase 1: purN (LC071_13550).
* 5'-Phosphoribosyl-N-formylglycinamide <=> 2-(Formamido)-N1-(5'-phosphoribosyl)acetamidine. ATP + 5'-Phosphoribosyl-N-formylglycinamide + L-Glutamine + H2O <=> ADP + Orthophosphate + 2-(Formamido)-N1-(5'-phosphoribosyl)acetamidine + L-Glutamate (R04463, EC 6.3.5.3). Catalysed by phosphoribosylformylglycinamidine synthase subunit PurS: purS (LC071_13525); phosphoribosylformylglycinamidine synthase subunit PurQ / glutaminase: purQ; phosphoribosylformylglycinamidine synthase subunit PurL: purL (LC071_13535).
* 2-(Formamido)-N1-(5'-phosphoribosyl)acetamidine <=> Aminoimidazole ribotide. ATP + 2-(Formamido)-N1-(5'-phosphoribosyl)acetamidine <=> ADP + Orthophosphate + Aminoimidazole ribotide (R04208, EC 6.3.3.1). Catalysed by phosphoribosylformylglycinamidine cyclo-ligase: purM (LC071_13545).
* Aminoimidazole ribotide <=> 5-Carboxyamino-1-(5-phospho-D-ribosyl)imidazole. ATP + Aminoimidazole ribotide + HCO3- <=> ADP + Orthophosphate + 5-Carboxyamino-1-(5-phospho-D-ribosyl)imidazole (R07404, EC 6.3.4.18). Catalysed by 5-(carboxyamino)imidazole ribonucleotide synthase: purK (LC071_13510).
* 5-Carboxyamino-1-(5-phospho-D-ribosyl)imidazole <=> 1-(5-Phospho-D-ribosyl)-5-amino-4-imidazolecarboxylate (R07405, EC 5.4.99.18). Catalysed by 5-(carboxyamino)imidazole ribonucleotide mutase: purE (LC071_13505).
* 1-(5-Phospho-D-ribosyl)-5-amino-4-imidazolecarboxylate <=> 1-(5'-Phosphoribosyl)-5-amino-4-(N-succinocarboxamide)-imidazole. ATP + 1-(5-Phospho-D-ribosyl)-5-amino-4-imidazolecarboxylate + L-Aspartate <=> ADP + Orthophosphate + 1-(5'-Phosphoribosyl)-5-amino-4-(N-succinocarboxamide)-imidazole (R04591, EC 6.3.2.6). Catalysed by phosphoribosylaminoimidazole-succinocarboxamide synthase: LC071_13520.
* 1-(5'-Phosphoribosyl)-5-amino-4-(N-succinocarboxamide)-imidazole <=> 1-(5'-Phosphoribosyl)-5-amino-4-imidazolecarboxamide. 1-(5'-Phosphoribosyl)-5-amino-4-(N-succinocarboxamide)-imidazole <=> Fumarate + 1-(5'-Phosphoribosyl)-5-amino-4-imidazolecarboxamide (R04559, EC 4.3.2.2). Catalysed by adenylosuccinate lyase: purB (LC071_13515).
* 1-(5'-Phosphoribosyl)-5-amino-4-imidazolecarboxamide <=> 1-(5'-Phosphoribosyl)-5-formamido-4-imidazolecarboxamide. 10-Formyltetrahydrofolate + 1-(5'-Phosphoribosyl)-5-amino-4-imidazolecarboxamide <=> Tetrahydrofolate + 1-(5'-Phosphoribosyl)-5-formamido-4-imidazolecarboxamide (R04560, EC 2.1.2.3). Catalysed by phosphoribosylaminoimidazolecarboxamide formyltransferase / IMP cyclohydrolase: purH.
* 2-Octaprenyl-6-methoxy-1,4-benzoquinone <=> 2-Octaprenyl-3-methyl-6-methoxy-1,4-benzoquinone. 2-Octaprenyl-6-methoxy-1,4-benzoquinone + S-Adenosyl-L-methionine <=> 2-Octaprenyl-3-methyl-6-methoxy-1,4-benzoquinone + S-Adenosyl-L-homocysteine (R04990). Catalysed by demethylmenaquinone methyltransferase / 2-methoxy-6-polyprenyl-1,4-benzoquinol methylase: LC071_02590.
* UDP-glucose <=> D-Glucose 1-phosphate. UTP + D-Glucose 1-phosphate <=> Diphosphate + UDP-glucose (R00289, EC 2.7.7.9). Catalysed by UTP--glucose-1-phosphate uridylyltransferase: galU (LC071_08875), galU (LC071_09835).
* D-Fructose <=> D-Fructose 6-phosphate. ATP + D-Fructose <=> ADP + D-Fructose 6-phosphate (R00760, EC 2.7.1.4). Catalysed by fructokinase: LC071_06280.
* Sucrose <=> D-Fructose. Sucrose + H2O <=> D-Fructose + D-Glucose (R00801, EC 3.2.1.20, 3.2.1.26). Catalysed by alpha-glucosidase: LC071_11445; beta-fructofuranosidase: LC071_06605, LC071_11390.
* (S)-3-Methyl-2-oxopentanoic acid + Enzyme N6-(lipoyl)lysine <=> [Dihydrolipoyllysine-residue (2-methylpropanoyl)transferase] S-(2-methylbutanoyl)dihydrolipoyllysine + CO2 (R04225, EC 1.2.4.4). Catalysed by 2-oxoisovalerate dehydrogenase E1 component subunit alpha: LC071_03510; 2-oxoisovalerate dehydrogenase E1 component subunit beta: LC071_03505.
* Prephytoene diphosphate <=> all-trans-Phytoene + Diphosphate (R07270, EC 2.5.1.32). Catalysed by 15-cis-phytoene synthase: LC071_00570.
* Enzyme N6-(dihydrolipoyl)lysine + NAD+ <=> Enzyme N6-(lipoyl)lysine + NADH + H+ (R07618, EC 1.8.1.4). Catalysed by dihydrolipoyl dehydrogenase: lpdA, LC071_15245.

Other genes on the map
* LC071_00940: nitric oxide synthase oxygenase [K00491; EC 1.14.14.47]
* plsX (LC071_21835): phosphate acyltransferase PlsX [K03621; EC 2.3.1.274]

Modules complete in this genome
* Valine/isoleucine biosynthesis, pyruvate => valine / 2-oxobutanoate => isoleucine (M00019)
* Shikimate pathway, phosphoenolpyruvate + erythrose-4P => chorismate (M00022)
* Riboflavin biosynthesis, plants and bacteria, GTP => riboflavin/FMN/FAD (M00125)
* C10-C20 isoprenoid biosynthesis, bacteria (M00364)
* Glyoxylate cycle (M00012)
* Menaquinone biosynthesis, chorismate (+ polyprenyl-PP) => menaquinol (M00116)
* Pantothenate biosynthesis, valine/L-aspartate => pantothenate (M00119)
* Threonine biosynthesis, aspartate => homoserine => threonine (M00018)
* C5 isoprenoid biosynthesis, non-mevalonate pathway (M00096)
* Lycopene biosynthesis, geranylgeranyl-PP => lycopene (M00097)
* Siroheme biosynthesis, glutamyl-tRNA => siroheme (M00846)

Related pathways
* Glycolysis / Gluconeogenesis; Citrate cycle (TCA cycle); Pentose phosphate pathway; Ascorbate and aldarate metabolism; Mycolic acid biosynthesis; Ubiquinone and other terpenoid-quinone biosynthesis; Arginine biosynthesis; Purine metabolism; Alanine, aspartate and glutamate metabolism; Glycine, serine and threonine metabolism; Monobactam biosynthesis; Cysteine and methionine metabolism; Valine, leucine and isoleucine degradation; Valine, leucine and isoleucine biosynthesis; Lysine biosynthesis; Penicillin and cephalosporin biosynthesis; Carbapenem biosynthesis; Histidine metabolism; Tryptophan metabolism; Phenylalanine, tyrosine and tryptophan biosynthesis; Novobiocin biosynthesis; Cyanoamino acid metabolism; Starch and sucrose metabolism; Streptomycin biosynthesis; Glycerophospholipid metabolism; alpha-Linolenic acid metabolism; Glyoxylate and dicarboxylate metabolism; Butanoate metabolism; Riboflavin metabolism; Pantothenate and CoA biosynthesis; Porphyrin metabolism; Terpenoid backbone biosynthesis; Carotenoid biosynthesis; Biosynthesis of various plant secondary metabolites
